Cardiolipin Biosynthesis CL(20:5(5Z,8Z,11Z,14Z,17Z)/20:2(11Z,14Z)/18:2(9Z,12Z)/18:0) (SMP0713391)

Organism: Rattus norvegicus
Category: Metabolite Pathway / Metabolic
Propagated by homology from SMP02

Summary:
Cardiolipin (CL) is an important component of the inner mitochondrial membrane where it constitutes about 20% of the total lipid composition. It is essential for the optimal function of numerous enzymes that are involved in mitochondrial energy metabolism (Wikipedia). Cardiolipin biosynthesis occurs mainly in the mitochondria, but there also exists an alternative synthesis route for CDP-diacylglycerol that takes place in the endoplasmic reticulum. This second route may supplement this pathway. All membrane-localized enzymes are coloured dark green in the image. First, dihydroxyacetone phosphate (or glycerone phosphate) from glycolysis is used by the cytosolic enzyme glycerol-3-phosphate dehydrogenase [NAD(+)] to synthesize sn-glycerol 3-phosphate. Second, the mitochondrial outer membrane enzyme glycerol-3-phosphate acyltransferase esterifies an acyl-group to the sn-1 position of sn-glycerol 3-phosphate to form 1-acyl-sn-glycerol 3-phosphate (lysophosphatidic acid or LPA). Third, the enzyme 1-acyl-sn-glycerol-3-phosphate acyltransferase converts LPA into phosphatidic acid (PA or 1,2-diacyl-sn-glycerol 3-phosphate) by esterifying an acyl-group to the sn-2 position of the glycerol backbone. PA is then transferred to the inner mitochondrial membrane to continue cardiolipin synthesis. Fourth, magnesium-dependent phosphatidate cytidylyltransferase catalyzes the conversion of PA into CDP-diacylglycerol. Fifth, CDP-diacylglycerol--glycerol-3-phosphate 3-phosphatidyltransferase synthesizes phosphatidylglycerophosphate (PGP). Sixth, phosphatidylglycerophosphatase and protein-tyrosine phosphatase dephosphorylates PGP to form phosphatidylglycerol (PG). Last, cardiolipin synthase catalyzes the synthesis of cardiolipin by transferring a phosphatidyl group from a second CDP-diacylglycerol to PG. It requires a divalent metal cation cofactor.

References:
PMID 15057822, PMID 22673903, PMID 15489334, PMID 15632090